Pathway: Cysteine and methionine metabolism - Marinobacter nauticus VT8
KEGG pathway maq00270
Organism: Marinobacter nauticus VT8 (Prokaryotes > Bacteria > other Gammaproteobacteria > Marinobacter)
Projected from a reference pathway through KEGG orthologs, so not all of it need apply to this organism.
Class: Metabolism > Amino acid metabolism

Cysteine and methionine are sulfur-containing amino acids. Cysteine is synthesized from serine through different pathways in different organism groups. In bacteria and plants, cysteine is converted from serine (via acetylserine) by transfer of hydrogen sulfide. In animals, methionine-derived homocysteine is used as sulfur source and its condensation product with serine (cystathionine) is converted to cysteine. Cysteine is metabolized to pyruvate in multiple routes. Methionine is an essential amino acid, which animals cannot synthesize. In bacteria and plants, methionine is synthesized from aspartate. S-Adenosylmethionine (SAM), synthesized from methionine and ATP, is a methyl group donor in many important transfer reactions including DNA methylation for regulation of gene expression. SAM may also be used to regenerate methionine in the methionine salvage pathway.

## Cysteine biosynthesis, serine => cysteine (module M00021, complete in this genome)
(1) L-Serine <=> O-Acetyl-L-serine. L-Serine + Acetyl-CoA <=> O-Acetyl-L-serine + CoA (R00586, EC 2.3.1.30). Catalysed by serine O-acetyltransferase: Maqu_1120.
(2) O-Acetyl-L-serine + Hydrogen sulfide => L-Cysteine. O-Acetyl-L-serine + Hydrogen sulfide <=> L-Cysteine + Acetate (R00897, EC 2.5.1.47). Catalysed by cysteine synthase: Maqu_3690.

## Methionine salvage pathway (module M00034, partly present)
(1) L-Methionine => S-Adenosyl-L-methionine. Orthophosphate + Diphosphate + S-Adenosyl-L-methionine <=> ATP + L-Methionine + H2O (R00177, EC 2.5.1.6). Catalysed by S-adenosylmethionine synthetase: Maqu_3042.
(2) S-Adenosyl-L-methionine => S-Adenosylmethioninamine. S-Adenosyl-L-methionine + H+ <=> S-Adenosylmethioninamine + CO2 (R00178, EC 4.1.1.50). Catalysed by S-adenosylmethionine decarboxylase: Maqu_3552.
(3) S-Adenosylmethioninamine => 5'-Methylthioadenosine. S-Adenosylmethioninamine + Putrescine <=> 5'-Methylthioadenosine + Spermidine (R01920, EC 2.5.1.16). Catalysed by spermidine synthase: Maqu_0521.
(4) 5'-Methylthioadenosine => 5-Methylthio-D-ribose. Reaction R01401. No gene is listed for this step.
(5) 5-Methylthio-D-ribose => S-Methyl-5-thio-D-ribose 1-phosphate. Reaction R04143. No gene is listed for this step.
* Alternative to steps 4-5: 5'-Methylthioadenosine => S-Methyl-5-thio-D-ribose 1-phosphate. 5'-Methylthioadenosine + Orthophosphate <=> Adenine + S-Methyl-5-thio-D-ribose 1-phosphate (R01402, EC 2.4.2.28). Catalysed by purine-nucleoside/S-methyl-5'-thioadenosine phosphorylase / adenosine deaminase: Maqu_0879.
(6) S-Methyl-5-thio-D-ribose 1-phosphate <=> S-Methyl-5-thio-D-ribulose 1-phosphate (R04420, EC 5.3.1.23). Catalysed by methylthioribose-1-phosphate isomerase: Maqu_2493.
(7) S-Methyl-5-thio-D-ribulose 1-phosphate => 2,3-Diketo-5-methylthiopentyl-1-phosphate. S-Methyl-5-thio-D-ribulose 1-phosphate <=> 2,3-Diketo-5-methylthiopentyl-1-phosphate + H2O (R07392, EC 4.2.1.109). Catalysed by methylthioribulose-1-phosphate dehydratase: Maqu_0907.
(8) 2,3-Diketo-5-methylthiopentyl-1-phosphate => 2-Hydroxy-3-keto-5-methylthiopentenyl-1-phosphate. Reaction R07393. No gene is listed for this step.
(9) 2-Hydroxy-3-keto-5-methylthiopentenyl-1-phosphate => 1,2-Dihydroxy-5-(methylthio)pent-1-en-3-one. Reaction R07394. No gene is listed for this step.
* Alternative to steps 8-9: 2,3-Diketo-5-methylthiopentyl-1-phosphate => 1,2-Dihydroxy-5-(methylthio)pent-1-en-3-one. 2,3-Diketo-5-methylthiopentyl-1-phosphate + H2O <=> 1,2-Dihydroxy-5-(methylthio)pent-1-en-3-one + Orthophosphate (R07395, EC 3.1.3.77). Catalysed by enolase-phosphatase E1: Maqu_0909.
(10) 1,2-Dihydroxy-5-(methylthio)pent-1-en-3-one => 4-Methylthio-2-oxobutanoic acid. 1,2-Dihydroxy-5-(methylthio)pent-1-en-3-one + Oxygen <=> 4-Methylthio-2-oxobutanoic acid + Formate (R07364, EC 1.13.11.54). Catalysed by 1,2-dihydroxy-3-keto-5-methylthiopentene dioxygenase: Maqu_0908.
(11) 4-Methylthio-2-oxobutanoic acid => L-Methionine. Reaction R07396 or R12507. No gene is listed for this step.

## Methionine biosynthesis, aspartate => homoserine => methionine (module M00017, partly present)
(1) L-Aspartate => 4-Phospho-L-aspartate. ATP + L-Aspartate <=> ADP + 4-Phospho-L-aspartate (R00480, EC 2.7.2.4). Catalysed by aspartate kinase: Maqu_0149, Maqu_0966.
(2) 4-Phospho-L-aspartate => L-Aspartate 4-semialdehyde. L-Aspartate 4-semialdehyde + Orthophosphate + NADP+ <=> 4-Phospho-L-aspartate + NADPH + H+ (R02291, EC 1.2.1.11). Catalysed by aspartate-semialdehyde dehydrogenase: Maqu_1562.
(3) L-Aspartate 4-semialdehyde <=> L-Homoserine. L-Homoserine + NAD+ <=> L-Aspartate 4-semialdehyde + NADH + H+ (R01773, EC 1.1.1.3). Catalysed by homoserine dehydrogenase: Maqu_2274. Alternatively: L-Homoserine + NADP+ <=> L-Aspartate 4-semialdehyde + NADPH + H+ (R01775, EC 1.1.1.3). Catalysed by homoserine dehydrogenase: Maqu_2274.
(4) L-Homoserine <=> O-Succinyl-L-homoserine. Succinyl-CoA + L-Homoserine <=> CoA + O-Succinyl-L-homoserine (R01777, EC 2.3.1.46). Catalysed by homoserine O-acetyltransferase/O-succinyltransferase: Maqu_0532.
(5) O-Succinyl-L-homoserine => L-Cystathionine. Reaction R03260. No gene is listed for this step.
(6) From the product of step 3: L-Homoserine => O-Phospho-L-homoserine. Reaction R01771. No gene is listed for this step.
(7) O-Phospho-L-homoserine => L-Cystathionine. Reaction R13363. No gene is listed for this step.
(8) L-Cystathionine => L-Homocysteine. L-Cystathionine + H2O <=> L-Homocysteine + Ammonia + Pyruvate (R01286, EC 4.4.1.13). Catalysed by cysteine-S-conjugate beta-lyase: Maqu_3806.
(9) L-Homocysteine => L-Methionine. 5-Methyltetrahydrofolate + L-Homocysteine <=> Tetrahydrofolate + L-Methionine (R00946, EC 2.1.1.13). Catalysed by 5-methyltetrahydrofolate--homocysteine methyltransferase: Maqu_1526. Alternatively: 5-Methyltetrahydropteroyltri-L-glutamate + L-Homocysteine <=> Tetrahydropteroyltri-L-glutamate + L-Methionine (R04405, EC 2.1.1.14). Catalysed by 5-methyltetrahydropteroyltriglutamate--homocysteine methyltransferase: Maqu_0809.

## Methionine degradation (module M00035, partly present)
(1) L-Methionine => S-Adenosyl-L-methionine. Reaction R00177 (Maqu_3042), as in step 1 of module M00034.
(2) S-Adenosyl-L-methionine => S-Adenosyl-L-homocysteine. S-Adenosyl-L-methionine + DNA cytosine <=> S-Adenosyl-L-homocysteine + 5-Methylcytosine in DNA (R04858, EC 2.1.1.37). Catalysed by DNA (cytosine-5)-methyltransferase 1: Maqu_4299.
(3) S-Adenosyl-L-homocysteine => L-Homocysteine. S-Adenosyl-L-homocysteine + H2O <=> Adenosine + L-Homocysteine (R00192, EC 3.13.2.1). Catalysed by adenosylhomocysteinase: Maqu_3043.
(4) L-Serine + L-Homocysteine => L-Cystathionine. Reaction R01290. No gene is listed for this step.

## Further reactions
* Methanethiol => L-Methionine. O-Acetyl-L-homoserine + Methanethiol <=> L-Methionine + Acetate (R00651, EC 2.5.1.49). Catalysed by O-acetylhomoserine (thiol)-lyase: Maqu_2372.
* 5'-Methylthioadenosine => 5'-S-Methyl-5'-thioinosine. 5'-Methylthioadenosine + H2O <=> 5'-S-Methyl-5'-thioinosine + Ammonia (R09660, EC 3.5.4.31). Catalysed by 5-methylthioadenosine/S-adenosylhomocysteine deaminase: Maqu_2494.
* 5'-S-Methyl-5'-thioinosine => S-Methyl-5-thio-D-ribose 1-phosphate. 5'-S-Methyl-5'-thioinosine + Orthophosphate <=> Hypoxanthine + S-Methyl-5-thio-D-ribose 1-phosphate (R09668, EC 2.4.2.44). Catalysed by 5'-methylthioinosine phosphorylase: Maqu_1935.
* 1,2-Dihydroxy-5-(methylthio)pent-1-en-3-one => 3-(Methylthio)propanoate. 1,2-Dihydroxy-5-(methylthio)pent-1-en-3-one + Oxygen <=> 3-(Methylthio)propanoate + Formate + CO (R07363, EC 1.13.11.53). Catalysed by 1,2-dihydroxy-3-keto-5-methylthiopentene dioxygenase: Maqu_0908.
* S-Inosyl-L-homocysteine => S-Adenosyl-L-homocysteine. S-Adenosyl-L-homocysteine + H2O <=> S-Inosyl-L-homocysteine + Ammonia (R00193, EC 3.5.4.28). Catalysed by 5-methylthioadenosine/S-adenosylhomocysteine deaminase: Maqu_2494.
* L-Homoserine => O-Acetyl-L-homoserine. Acetyl-CoA + L-Homoserine <=> CoA + O-Acetyl-L-homoserine (R01776, EC 2.3.1.31). Catalysed by homoserine O-acetyltransferase/O-succinyltransferase: Maqu_0532.
* O-Acetyl-L-homoserine => L-Homocysteine. O-Acetyl-L-homoserine + Hydrogen sulfide <=> L-Homocysteine + Acetate (R01287, EC 2.5.1.49). Catalysed by O-acetylhomoserine (thiol)-lyase: Maqu_2372.
* O-Acetyl-L-homoserine => L-Homocysteine. O-Acetyl-L-homoserine + Thiosulfate + Thioredoxin + H+ <=> L-Homocysteine + Sulfite + Thioredoxin disulfide + Acetate (R02026). Catalysed by O-acetylhomoserine (thiol)-lyase: Maqu_2372.
* 2-Oxobutanoate <=> (S)-2-Aminobutanoate. (S)-2-Aminobutanoate + 2-Oxoglutarate <=> 2-Oxobutanoate + L-Glutamate (R10991, EC 2.6.1.42). Catalysed by branched-chain amino acid aminotransferase: Maqu_0777.
* (S)-2-Aminobutanoate => gamma-L-Glutamyl-L-2-aminobutyrate. ATP + L-Glutamate + (S)-2-Aminobutanoate <=> ADP + Orthophosphate + gamma-L-Glutamyl-L-2-aminobutyrate (R10993, EC 6.3.2.2). Catalysed by glutamate---cysteine ligase: Maqu_0465.
* O-Succinyl-L-homoserine => L-Homocysteine. O-Succinyl-L-homoserine + Hydrogen sulfide <=> L-Homocysteine + Succinate (R01288, EC 2.5.1.-). Catalysed by O-succinylhomoserine sulfhydrylase: Maqu_1551.
* L-Cysteine <=> Pyruvate. L-Cysteine + H2O <=> Hydrogen sulfide + Pyruvate + Ammonia (R00782, EC 4.4.1.13). Catalysed by cysteine-S-conjugate beta-lyase: Maqu_3806.
* 3-Sulfino-L-alanine => 3-Sulfinylpyruvate. 3-Sulfino-L-alanine + 2-Oxoglutarate <=> 3-Sulfinylpyruvate + L-Glutamate (R02619, EC 2.6.1.1). Catalysed by aspartate aminotransferase: Maqu_1032, Maqu_3500.
* L-Cysteine <=> Mercaptopyruvate. L-Cysteine + 2-Oxoglutarate <=> Mercaptopyruvate + Glutamate (R00896, EC 2.6.1.1). Catalysed by aspartate aminotransferase: Maqu_1032, Maqu_3500.
* L-Cysteate <=> 3-Sulfopyruvate. L-Cysteate + 2-Oxoglutarate <=> 3-Sulfopyruvate + L-Glutamate (R02433, EC 2.6.1.1). Catalysed by aspartate aminotransferase: Maqu_1032, Maqu_3500.
* L-Cysteine <=> D-Cysteine (R00903, EC 5.1.1.10). Catalysed by amino-acid racemase: Maqu_1062.
* L-Cystine => Thiocysteine. L-Cystine + H2O <=> Pyruvate + Ammonia + Thiocysteine (R02408, EC 4.4.1.13). Catalysed by cysteine-S-conjugate beta-lyase: Maqu_3806.
* O-Phospho-L-serine <=> 3-Phosphonooxypyruvate. O-Phospho-L-serine + 2-Oxoglutarate <=> 3-Phosphonooxypyruvate + L-Glutamate (R04173, EC 2.6.1.52). Catalysed by phosphoserine aminotransferase: Maqu_1022.
* 3-Phosphonooxypyruvate <=> 3-Phospho-D-glycerate. 3-Phospho-D-glycerate + NAD+ <=> 3-Phosphonooxypyruvate + NADH + H+ (R01513, EC 1.1.1.95). Catalysed by D-3-phosphoglycerate dehydrogenase / 2-oxoglutarate reductase: Maqu_2819.
* O-Phospho-L-serine => L-Cysteine. O-Phospho-L-serine + Hydrogen sulfide <=> L-Cysteine + Orthophosphate (R07274, EC 2.5.1.47). Catalysed by cysteine synthase: Maqu_3690.
* O-Acetyl-L-serine => S-Sulfo-L-cysteine. O-Acetyl-L-serine + Thiosulfate <=> S-Sulfo-L-cysteine + Acetate (R03132, EC 2.5.1.144). Catalysed by S-sulfo-L-cysteine synthase (O-acetyl-L-serine-dependent): Maqu_2240.

## Modules complete in this genome
* Cysteine biosynthesis, serine => cysteine (M00021)
